Citrate cycle (TCA cycle) in Limosilactobacillus gastricus DSM 16045
Subsystem of Lactobacillus gastricus DSM 16045 (Tjmoutinho/Lactobacillus), a genome-scale metabolic model of Limosilactobacillus gastricus DSM 16045. It holds 3 reactions and 3 genes.
The model file names no subsystems; reactions are grouped by the subsystem or pathway that their identifiers have in BiGG, VMH, KEGG or MetaCyc, so a group may be only a fragment of its pathway.

- L-Malate <=> H2O + Fumarate in the cytosol. (S)-malate hydro-lyase (fumarate-forming) (EC 4.2.1.2), encoded by 1423749_._3_._peg_._843.
- ATP + CoA + Citrate <=> ADP + Phosphate + Acetyl-CoA + Oxaloacetate in the cytosol. acetyl-CoA:oxaloacetate C-acetyltransferase [(pro-S)-carboxymethyl-forming, ADP-phosphorylating] (EC 2.3.3.8), encoded by 1423749_._3_._peg_._1368.
- H2O + Acetyl-CoA + Oxaloacetate => CoA + H+ + Citrate in the cytosol. acetyl-CoA:oxaloacetate C-acetyltransferase (thioester-hydrolysing) (EC 2.3.3.1, 2.3.3.16, 2.3.3.3), encoded by 1423749_._3_._peg_._394.

Genes: 1423749_._3_._peg_._1368, 1423749_._3_._peg_._843, 1423749_._3_._peg_._394